1261067.4 (emmamglass/bacterialvaginosis_interactions): Glyoxylate and dicarboxylate metabolism
Organism: Gardnerella vaginalis JCP8151A
3 reactions and 5 genes.
The model file names no subsystems; reactions are grouped by the subsystem or pathway that their identifiers have in BiGG, VMH, KEGG or MetaCyc, so a group may be only a fragment of its pathway.
Identifiers like hae:halTADL_3051 are KEGG genes, often of other species, which seem to stand in for this genome's matching genes.

1. Formyltetrahydrofolate Hydrolase (rxn32194_c), EC 3.5.1.10
   H2O + 10-Formyltetrahydrofolate <=> Formate + H+ + Tetrahydrofolate  (cytosol)
   Genes: hae:halTADL_3051

2. Phosphoglycolate Phosphatase, Glyoxysomal (rxn35247_c), EC 3.1.3.18
   2-Phosphoglycolate + H2O => Phosphate + Glycolate  (cytosol)
   Genes: cgy:CGLY_10085 or acac:EYQ97_09225 or gvh:HMPREF9231_0751

3. 1,2-Ethanediol:Nad+ Oxidoreductase (rxn01305_c), EC 1.1.1.77
   1,2-Ethanediol + NAD <=> NADH + H+ + Glycolaldehyde  (cytosol)
   Genes: gvh:HMPREF9231_0868

Genes: hae:halTADL_3051, cgy:CGLY_10085, acac:EYQ97_09225, gvh:HMPREF9231_0751, gvh:HMPREF9231_0868